Reactions with no subsystem in an organism or community that the file does not name
Subsystem of SRR9220244.asm1 (Gibbons-Lab/2021_microbiome_course_data), a genome-scale metabolic model of an organism or community that the file does not name. It holds 54 reactions and 49 genes.

- NADH + Phenylacetaldehyde ⇌ NAD+ + Phenylethyl alcohol in the cytosol. Aryl alcohol dehydrogenase, encoded by k141_146_10.
- Decanoyl-CoA (n-C10:0CoA) + NAD+ → Trans-Dec-2-enoyl-CoA + H+ + NADH in the cytosol. Acyl-CoA dehydrogenase (decanoyl-CoA) (EC 1.3.99.3), encoded by k141_80_37. MetaNetX MNXR95311.
- Dodecanoyl-CoA (n-C12:0CoA) + NAD+ → Trans-Dodec-2-enoyl-CoA + H+ + NADH in the cytosol. Acyl-CoA dehydrogenase (dodecanoyl-CoA), encoded by k141_80_37. Rhea 45408, 45409; MetaNetX MNXR95313.
- Citrate ⇌ Cis-Aconitate + H2O in the cytosol. Aconitase I, encoded by k141_245_19.
- Cis-Aconitate + H2O ⇌ Isocitrate in the cytosol. Aconitase II, encoded by k141_245_19.
- 3'-Phosphoadenylylselenate + Reduced thioredoxin → 2 H+ + Adenosine 3',5'-bisphosphate + Selenite + Oxidized thioredoxin in the cytosol. Phosphoadenylyl selenate reductase  thioredoxin, encoded by k141_200_16 or k141_268_63 or k141_89_16.
- 5-amino-1-(5-phospho-D-ribosyl)imidazole + ATP + CO2 + H2O → 5-Carboxyamino-1-(5-phospho-D-ribosyl)imidazole + ADP + 2 H+ + Phosphate in the cytosol. Phosphoribosylaminoimidazole carboxylase, encoded by k141_95_11.
- 5-Carboxyamino-1-(5-phospho-D-ribosyl)imidazole → 5-amino-1-(5-phospho-D-ribosyl)imidazole-4-carboxylate in the cytosol. Phosphoribosylaminoimidazole carboxymutase, encoded by k141_95_10.
- Chorismate + Ammonia → Anthranilate + H2O + Pyruvate in the cytosol. Anthranilate synthase (NH3), encoded by k141_182_23 and k141_254_7.
- 2 H+ + Pyruvate + Thiamine diphosphate → 2-(alpha-Hydroxyethyl)thiamine diphosphate + CO2 in the cytosol. Pyruvate acetaldehydetransferase (decarboxylating), encoded by k141_152_3 and k141_277_33 and k141_277_34.
- 2-(alpha-Hydroxyethyl)thiamine diphosphate + 2-Oxobutanoate → (S)-2-Aceto-2-hydroxybutanoate + H+ + Thiamine diphosphate in the cytosol. 2-aceto-2-hydroxybutanoate synthase, encoded by k141_152_3 and k141_277_33 and k141_277_34.
- 2-(alpha-Hydroxyethyl)thiamine diphosphate ⇌ Acetaldehyde + Thiamine diphosphate in the cytosol. PDC, no gene assigned.
- 0.000223 10-Formyltetrahydrofolate + 0.513689 L-Alanine + 0.000223 S-Adenosyl-L-methionine + 0.295792 L-Arginine + 0.241055 L-Asparagine + 0.241055 L-Aspartate + 54.1248 ATP + 0.005205 Calcium + 0.005205 Chloride + 0.000576 CoA + 0.0001 Co2+ + 0.133508 CTP + 0.000709 Copper + 0.09158 L-Cysteine + 0.026166 DATP + 0.027017 DCTP + 0.027017 DGTP + 0.026166 DTTP + 0.000223 FAD + 0.006715 Fe2+ + 0.007808 Iron (Fe3+) + 0.26316 L-Glutamine + 0.26316 L-Glutamate + 0.612638 Glycine + 0.215096 GTP + 48.6015 H2O + 0.094738 L-Histidine + 0.290529 L-Isoleucine + 0.195193 Potassium + 0.450531 L-Leucine + 0.343161 L-Lysine + 0.153686 L-Methionine + 0.008675 Magnesium + 0.000223 5,10-Methylenetetrahydrofolate + 0.000691 Manganese + 0.0001 Menaquinol 8 + 0.001831 NAD+ + 0.000447 NADP+ + 0.185265 L-Phenylalanine + 0.221055 L-Proline + 0.000223 Pyridoxal 5'-phosphate + 0.000223 Riboflavin C17H20N4O6 + 0.215792 L-Serine + 0.004338 Sulfate + 0.000223 5,6,7,8-Tetrahydrofolate + 0.000223 Thiamine diphosphate + 0.253687 L-Threonine + 0.056843 L-Tryptophan + 0.137896 L-Tyrosine + 0.1 Undecaprenyl-diphospho-N-acetylmuramoyl-(N-acetylglucosamine)-L-ala-D-glu-meso-2,6-diaminopimeloyl-D-ala-D-ala + 0.144104 UTP + 0.423162 L-Valine + 0.000341 Zinc → 53.95 ADP + 53.95 H+ + 53.9457 Phosphate + 0.773903 Diphosphate in the cytosol. Biomass reaction, no gene assigned.
- 2-(alpha-Hydroxyethyl)thiamine diphosphate + Pyruvate → (S)-2-Acetolactate + H+ + Thiamine diphosphate in the cytosol. Acetolactate synthase, encoded by k141_152_3 and k141_277_33 and k141_277_34.
- 2 H+ + NADH + Ammonia + Pyruvate → L-Alanine + H2O + NAD+ in the cytosol. L-alanine dehydrogenase, encoded by k141_144_9.
- L-Asparagine + H2O → L-Aspartate + H+ + Ammonia in the cytosol. L-asparaginase, encoded by k141_197_50.
- L-Aspartate + H2O + O2 → Hydrogen peroxide + H+ + Ammonia + Oxaloacetate in the cytosol. L-aspartate oxidase (deaminating; oxaloacetate), encoded by k141_268_55.
- 2 Hydrogen peroxide → 2 H2O + O2 in the periplasm. Catalase  periplasm, encoded by k141_90_40.
- ATP + CO2 + Ammonia → ADP + Carbamoyl phosphate + H+ in the cytosol. Carbamate kinase, encoded by k141_95_12.
- ATP + Ammonia + UTP → ADP + CTP + H+ + Phosphate in the cytosol. CTP synthase (NH3), encoded by k141_257_96.
- Dihydromonapterin + H+ + NADH → NAD+ + Tetrahydromonapterin in the cytosol. Dihydromonapterin reductase, encoded by k141_173_4.
- 2 5 Diamino 6 hydroxy 4 5 phosphoribosylamino pyrimidine + H2O → 5-Amino-6-(5'-phosphoribosylamino)uracil + Ammonia in the cytosol. Diaminohydroxyphosphoribosylaminopyrimidine deaminase, encoded by k141_5_33.
- N2-Formyl-N1-(5-phospho-D-ribosyl)glycinamide + 2 H+ + 5,6,7,8-Tetrahydrofolate → N1-(5-Phospho-D-ribosyl)glycinamide + H2O + 5,10-Methenyltetrahydrofolate in the cytosol. FGFT, encoded by k141_132_43 or k141_90_157.
- Flavodoxin (oxidized) - obsolete + H+ + NADPH → Flavodoxin (reduced) - obsolete + NADP+ in the cytosol. Flavodoxin reductase (NADPH) (EC 1.19.1.1), encoded by (k141_108_30 and k141_3_26) or (k141_260_38 and k141_3_26). KEGG R11485; MetaNetX MNXR99598.
- H+ + Bicarbonate ⇌ Carbonic acid in the cytosol. Carboxylic acid dissociation, spontaneous (no gene). MetaNetX MNXR138494.
- L-Histidinol + NAD+ → 2 H+ + L-Histidinal + NADH in the cytosol. Histidinol dehydrogenase, encoded by k141_192_71.
- H2O + L-Histidinal + NAD+ → H+ + L-Histidine + NADH in the cytosol. Histidinal dehydrogenase, encoded by k141_192_71.
- H2O + 4 Porphobilinogen → 4 H+ + Hydroxymethylbilane + 4 Ammonia in the cytosol. Hydroxymethylbilane synthase, encoded by k141_89_38.
- H+ + L-Malate → CO2 + L-Lactate in the cytosol. Malolactic enzyme, encoded by k141_146_11.
- 2-C-methyl-D-erythritol 2,4-cyclodiphosphate + 2 Reduced ferredoxin + H+ → 2 Oxidized ferredoxin + 1-hydroxy-2-methyl-2-(E)-butenyl 4-diphosphate + H2O in the cytosol. 2C-methyl-D-erythritol 2,4 cyclodiphosphate dehydratase (FRDX), encoded by k141_132_62.
- Hydrogen peroxide + H+ + NADH → 2 H2O + NAD+ in the cytosol. NADH peroxidase (EC 1.11.1.1), encoded by k141_64_50 or (k141_196_21 and k141_196_22). Rhea 18509, 18510; KEGG R00090; MetaNetX MNXR101879.
- H+ + NADH + O2 → Hydrogen peroxide + NAD+ in the cytosol. NADH oxidase (EC 1.6.3.1, 1.6.3.3), encoded by k141_196_21 or k141_242_2 or k141_64_50. Rhea 11264, 11265; KEGG R07171; MetaNetX MNXR102010.
- H2O + Phosphonate → Hydrogen + Phosphate in the periplasm. Phosphonate hydrogenase (periplasm), encoded by k141_237_35. Rhea 29451, 29452; MetaNetX MNXR103149.
- Farnesyl diphosphate + 4 Isopentenyl diphosphate → All-trans-Heptaprenyl diphosphate + 4 Diphosphate in the cytosol. Prenyl transferase, encoded by k141_68_36.
- L-Threonine → 2-Oxobutanoate + H+ + Ammonia in the cytosol. L-threonine deaminase, encoded by k141_89_8.
- GTP + Thymidine → DTMP + GDP + H+ in the cytosol. Thymidine kinase GTPThymidine, encoded by k141_61_1.
- C'-(3-Indolyl)-glycerol 3-phosphate → Glyceraldehyde 3-phosphate + Indole in the cytosol. Tryptophan synthase, encoded by k141_254_3 and k141_254_4.
- Indole + L-Serine ⇌ H2O + L-Tryptophan in the cytosol. Tryptophan synthase, encoded by k141_254_3 and k141_254_4.
- Indolepyruvate + L-Phenylalanine ⇌ Phenylpyruvate + L-Tryptophan in the cytosol. Aromatic amino acid aminotransferase phenylalanine, encoded by k141_196_27.
- 4-Methyl-2-oxopentanoate + L-Phenylalanine ⇌ L-Leucine + Phenylpyruvate in the cytosol. Aromatic amino acid aminotransferase phenylalanine, encoded by k141_196_27.
- 4-Methyl-2-oxopentanoate + L-Tryptophan ⇌ Indolepyruvate + L-Leucine in the cytosol. Aromatic amino acid aminotransferase tryptophan, encoded by k141_196_27.
- (S)-3-Methyl-2-oxopentanoate + L-Tryptophan ⇌ L-Isoleucine + Indolepyruvate in the cytosol. Aromatic amino acid aminotransferase tryptophan, encoded by k141_196_27.
- (S)-3-Methyl-2-oxopentanoate + L-Phenylalanine ⇌ L-Isoleucine + Phenylpyruvate in the cytosol. Aromatic amino acid aminotransferase phenylalanine, encoded by k141_196_27.
- (S)-3-Methyl-2-oxopentanoate + L-Tyrosine ⇌ 3-(4-Hydroxyphenyl)pyruvate + L-Isoleucine in the cytosol. Aromatic amino acid aminotransferase tyrosine, encoded by k141_196_27.
- 4-Methyl-2-oxopentanoate + L-Tyrosine ⇌ 3-(4-Hydroxyphenyl)pyruvate + L-Leucine in the cytosol. Aromatic amino acid aminotransferase tyrosine, encoded by k141_196_27.
- Phenylpyruvate + L-Tyrosine ⇌ 3-(4-Hydroxyphenyl)pyruvate + L-Phenylalanine in the cytosol. Aromatic amino acid aminotransferase tyrosine, encoded by k141_196_27.
- Indolepyruvate + L-Tyrosine ⇌ 3-(4-Hydroxyphenyl)pyruvate + L-Tryptophan in the cytosol. Aromatic amino acid aminotransferase tyrosine, encoded by k141_196_27.
- 3'-Phosphoadenylylselenate + Glutaredoxin (reduced) → Glutaredoxin (oxidized) + 2 H+ + Adenosine 3',5'-bisphosphate + Selenite in the cytosol. Phosphoadenylyl selenate reductase  glutaredoxin, encoded by k141_273_53.
- Glutaredoxin (oxidized) + 2 Reduced glutathione → Glutaredoxin (reduced) + Oxidized glutathione in the cytosol. Glutaredoxin reductase (EC 1.8.4.2), encoded by k141_197_27 or k141_233_82 or k141_243_41 or k141_273_53. MetaNetX MNXR100431.
- ATP + L-Glutamate + Ammonia → ADP + L-Glutamine + Phosphate in the cytosol. Glutamine synthetase, encoded by k141_224_29.
- L-Glutamine + H2O → L-Glutamate + H+ + Ammonia in the cytosol. Glutaminase, encoded by k141_204_15.
- ATP + L-Glutamate + TRNA (Glu) → AMP + L-Glutamyl-tRNA(Glu) + Diphosphate in the cytosol. Glutamyl tRNA synthetase, encoded by k141_258_1.
- Glyoxylate + 2 H+ + NADH + Ammonia → Glycine + H2O + NAD+ in the cytosol. Glycine oxidoreductase (NADH), encoded by k141_144_9.
- Glycine + H2O + O2 → Glyoxylate + Hydrogen peroxide + H+ + Ammonia in the cytosol. Glycine oxidase, encoded by k141_169_11.